One subsystem of Path2Models BMID000000141473, a genome-scale metabolic model of Shigella dysenteriae serotype 1 (strain Sd197): 32 reactions and 59 genes.
The model assigns no subsystems; reactions are grouped by the KEGG pathway of their KEGG reaction, so a group may be only a fragment of its pathway. Arrows are two-way because the pipeline did not curate directions.

reaction | equation | compartment | EC | gene rule | PMID
ATP:L-aspartate 4-phosphotransferase | ATP + L-aspartate(1-) <-> 4-phosphonato-L-aspartic acid(2-) + ADP | intracellular | 2.7.2.4 | SDY_0002 or SDY_3775 or SDY_4227 or MetaCyc_GJEW_4223_MONOMER | -
L-Aspartate-4-semialdehyde:NADP+ oxidoreductase (phosphorylating) | H(+) + 4-phosphonato-L-aspartic acid(2-) + NADPH <-> L-aspartate 4-semialdehyde + NADP(+) + phosphate | intracellular | 1.2.1.11 | SDY_3579 or MetaCyc_GJEW_3575_MONOMER | -
L-Homoserine:NAD+ oxidoreductase | H(+) + NADH(2-) + L-aspartate 4-semialdehyde <-> L-homoserine zwitterion + NAD(+) | intracellular | 1.1.1.3 | SDY_0002 or SDY_3775 | -
ATP:L-homoserine O-phosphotransferase | H(+) + O-phosphonato-L-homoserine(2-) + ADP <-> ATP + L-homoserine zwitterion | intracellular | 2.7.1.39 | SDY_0003 or MetaCyc_GJEW_3_MONOMER | -
L-homoserine:NADP+ oxidoreductase | H(+) + L-aspartate 4-semialdehyde + NADPH <-> L-homoserine zwitterion + NADP(+) | intracellular | 1.1.1.3 | SDY_0002 or SDY_3775 or MetaCyc_GJEW_3771_MONOMER | -
D-Glycerate:NADP+ 2-oxidoreductase | H(+) + 3-hydroxypyruvate + NADPH <-> D-glycerate + NADP(+) | intracellular | 1.1.1.79, 1.1.1.81, 1.1.1.92 | SDY_1004 or MetaCyc_GJEW_4346_MONOMER | -
ATP:(R)-glycerate 3-phosphotransferase | H(+) + 3-phospho-D-glycerate + ADP <-> D-glycerate + ATP | intracellular | 2.7.1.31 | SDY_3318 or MetaCyc_GJEW_3314_MONOMER | -
D-Glycerate:NAD+ 2-oxidoreductase | H(+) + NADH(2-) + 3-hydroxypyruvate <-> D-glycerate + NAD(+) | intracellular | 1.1.1.26, 1.1.1.29, 1.1.1.79, 1.1.1.81 | SDY_1004 | -
ATP:(R)-glycerate 2-phosphotransferase | H(+) + 2-phospho-D-glycerate + ADP <-> D-glycerate + ATP | intracellular | 2.7.1.165, 2.7.1.31 | MetaCyc_GJEW_3314_MONOMER | -
3-Phospho-D-glycerate:NAD+ 2-oxidoreductase | H(+) + NADH(2-) + 3-phospho-hydroxypyruvate <-> 3-phospho-D-glycerate + NAD(+) | intracellular | 1.1.1.95 | SDY_3169 or MetaCyc_GJEW_3165_MONOMER | -
2-Phospho-D-glycerate 2,3-phosphomutase | 3-phospho-D-glycerate <-> 2-phospho-D-glycerate | intracellular | 5.4.2.1, 5.4.2.4 | SDY_0702 or SDY_4045 or SDY_4656 or MetaCyc_GJEW_698_MONOMER or MetaCyc_GJEW_4041_MONOMER or MetaCyc_GJEW_4652_MONOMER | -
L-threonine:NAD+ oxidoreductase | 2 H(+) + NADH(2-) + L-2-amino-3-oxobutanoate <-> L-threonine zwitterion + NAD(+) | intracellular | 1.1.1.103 | SDY_4049 or MetaCyc_GJEW_4045_MONOMER | -
dihydrolipoylprotein:NAD+ oxidoreductase | H(+) + NADH(2-) + lipoylprotein <-> dihydrolipoylprotein + NAD(+) | intracellular | 1.8.1.4 | SDY_0146 | -
S-aminomethyldihydrolipoylprotein:(6S)-tetrahydrofolate aminomethyltransferase (ammonia-forming) | NH4(+) + dihydrolipoylprotein + (6R)-5,10-methylenetetrahydrofolate <-> (6S)-5,6,7,8-tetrahydrofolate + S(8)-aminomethyldihydrolipoylprotein | intracellular | 2.1.2.10 | SDY_3176 or SDY_2741 | -
glycine:lipoylprotein oxidoreductase (decarboxylating and acceptor-aminomethylating) | CO(2) + S(8)-aminomethyldihydrolipoylprotein <-> glycine + lipoylprotein | intracellular | 1.4.4.2 | SDY_3178 | -
L-Allothreonine acetaldehyde-lyase | glycine + acetaldehyde <-> L-allothreonine zwitterion | intracellular | 4.1.2.48, 4.1.2.49, 4.1.2.5 | SDY_2393 | -
5,10-Methylenetetrahydrofolate:glycine hydroxymethyltransferase | (6R)-5,10-methylenetetrahydrofolate + H2O + glycine <-> L-serine + (6S)-5,6,7,8-tetrahydrofolate | intracellular | 2.1.2.1 | SDY_2741 or SDY_3176 or MetaCyc_GJEW_2389_MONOMER or MetaCyc_GJEW_2737_MONOMER | -
O-phospho-L-serine phosphohydrolase | H2O + O-phospho-L-serine <-> L-serine + phosphate | intracellular | 3.1.3.2, 3.1.3.26, 3.1.3.3, 3.1.3.8 | SDY_4649 or MetaCyc_GJEW_4645_MONOMER | -
L-serine ammonia-lyase | NH4(+) + pyruvate <-> L-serine | intracellular | 4.2.1.13, 4.3.1.15, 4.3.1.17, 4.3.1.19 | SDY_1720 or SDY_3014 or SDY_3304 or SDY_3309 or SDY_3976 or MetaCyc_GJEW_1716_MONOMER or MetaCyc_GJEW_3010_MONOMER or MetaCyc_GJEW_3300_MONOMER | -
CDP-diacylglycerol:L-serine 3-phosphatidyltransferase | H(+) + CMP + 3-sn-phosphatidyl-L-serine <-> a CDP-diacylglycerol + L-serine | intracellular | 2.7.8.8 | SDY_2828 or MetaCyc_GJEW_2824_MONOMER | -
L-serine hydro-lyase [adding 1-C-(indol-3-yl)glycerol 3-phosphate; L-tryptophan and glyceraldehyde-3-phosphate-forming] | H2O + D-glyceraldehyde 3-phosphate + L-tryptophan zwitterion <-> L-serine + (1S,2R)-1-C-(indol-3-yl)glycerol 3-phosphate(2-) | intracellular | 4.2.1.20 | SDY_1328 or SDY_1329 or MetaCyc_GJEW_1324_MONOMER or MetaCyc_GJEW_1325_MONOMER | -
L-Serine:glyoxylate aminotransferase | L-serine + glyoxylate <-> glycine + 3-hydroxypyruvate | intracellular | 2.6.1.45 | SDY_2741 | -
L-threonine acetaldehyde-lyase (glycine-forming) | glycine + acetaldehyde <-> L-threonine zwitterion | intracellular | 4.1.2.48, 4.1.2.5 | SDY_2393 or MetaCyc_GJEW_2389_MONOMER | -
L-threonine ammonia-lyase (2-oxobutanoate-forming) | NH4(+) + 2-oxobutanoate <-> L-threonine zwitterion | intracellular | 4.3.1.19 | SDY_3309 or SDY_3976 or MetaCyc_GJEW_3010_MONOMER or MetaCyc_GJEW_3300_MONOMER or MetaCyc_GJEW_3305_MONOMER or MetaCyc_GJEW_3972_MONOMER | -
O-phospho-L-homoserine phosphate-lyase (adding water;L-threonine-forming) | O-phosphonato-L-homoserine(2-) + H2O <-> L-threonine zwitterion + phosphate | intracellular | 4.2.3.1, 4.2.99.2 | SDY_0004 or MetaCyc_GJEW_4_MONOMER | -
Acetyl-CoA:glycine C-acetyltransferase | H(+) + CoA + L-2-amino-3-oxobutanoate <-> acetyl-CoA(4-) + glycine | intracellular | 2.3.1.29, 2.3.1.37 | SDY_4050 or MetaCyc_GJEW_4046_MONOMER | -
L-serine hydro-lyase (adding homocysteine; L-cystathionine-forming) | H2O + L-cystathionine dizwitterion <-> homocysteine zwitterion + L-serine | intracellular | 4.2.1.22 | MetaCyc_GJEW_2607_MONOMER | -
Trimethylaminoacetate:L-homosysteine S-methyltransferase | homocysteine zwitterion + betaine <-> N,N-dimethylglycine zwitterion + L-methionine zwitterion | intracellular | 2.1.1.5 | SDY_3914 or SDY_4322 | -
3-Phosphoserine:2-oxoglutarate aminotransferase | 2-oxoglutarate + O-phospho-L-serine <-> 3-phospho-hydroxypyruvate + L-glutamate | intracellular | 2.6.1.52 | SDY_2354 or MetaCyc_GJEW_2350_MONOMER | -
L-cystathionine cysteine-lyase (deaminating; 2-oxobutanoate-forming) | H2O + L-cystathionine dizwitterion <-> NH4(+) + 2-oxobutanoate + L-cysteine zwitterion | intracellular | 4.4.1.1 | MetaCyc_GJEW_2607_MONOMER | -
D-serine ammonia-lyase | NH4(+) + pyruvate <-> D-serine zwitterion | intracellular | 4.3.1.18 | SDY_2561 or MetaCyc_GJEW_2557_MONOMER | -
aminoacetone:oxygen oxidoreductase(deaminating) | NH4(+) + hydrogen peroxide + methylglyoxal <-> ammonioacetone + H2O + dioxygen | intracellular | 1.4.3.21, 1.4.3.4 | - | -

Subsystem: Glycine, serine and threonine metabolism